pro_ana (SBRG/MetPath): Cofactor and Prosthetic Group Biosynthesis (part 1 of 2)
Organism: Escherichia coli str. K-12 substr. MG1655
219 reactions and 179 genes.

- Apoprotein + CoA -> Acyl carrier protein + H+ + Adenosine 3',5'-bisphosphate in the cytosol. Acyl-carrier protein synthase (EC 2.7.8.7), encoded by acpT [b3475] or acpS [b2563].
- Chorismate + L-Glutamine -> 4-amino-4-deoxychorismate + L-Glutamate in the cytosol. 4-amino-4-deoxychorismate synthase (EC 2.6.1.85), encoded by pabA [b3360] and pabB [b1812].
- 4-amino-4-deoxychorismate -> 4-Aminobenzoate + H+ + Pyruvate in the cytosol. 4-aminobenzoate synthase (EC 4.1.3.38), encoded by pabC [b1096].
- 4-Aminobenzoate + 6-hydroxymethyl-dihydropterin pyrophosphate -> Dihydropteroate + Diphosphate in the cytosol. Dihydropteroate synthase (EC 2.5.1.15), encoded by folP [b3177].
- ATP + Dihydropteroate + L-Glutamate -> ADP + 7,8-Dihydrofolate + H+ + Phosphate in the cytosol. Dihydrofolate synthase (EC 6.3.2.12, 6.3.2.17), encoded by folC [b2315].
- 7,8-Dihydrofolate + H+ + NADPH <-> NADP+ + 5,6,7,8-Tetrahydrofolate in the cytosol. Dihydrofolate reductase (EC 1.5.1.3), encoded by folM [b1606] or folA [b0048].
- Glyceraldehyde 3-phosphate + H+ + Pyruvate -> CO2 + 1-deoxy-D-xylulose 5-phosphate in the cytosol. 1-deoxy-D-xylulose 5-phosphate synthase (EC 2.2.1.7), encoded by dxs [b0420].
- 1-deoxy-D-xylulose 5-phosphate + H+ + NADPH -> 2-C-methyl-D-erythritol 4-phosphate + NADP+ in the cytosol. 1-deoxy-D-xylulose reductoisomerase (EC 1.1.1.267), encoded by dxr [b0173].
- 2-C-methyl-D-erythritol 4-phosphate + CTP + H+ -> 4-(cytidine 5'-diphospho)-2-C-methyl-D-erythritol + Diphosphate in the cytosol. 2-C-methyl-D-erythritol 4-phosphate cytidylyltransferase (EC 2.7.7.60), encoded by ispD [b2747].
- 4-(cytidine 5'-diphospho)-2-C-methyl-D-erythritol + ATP -> 2-phospho-4-(cytidine 5'-diphospho)-2-C-methyl-D-erythritol + ADP + H+ in the cytosol. 4-(cytidine 5'-diphospho)-2-C-methyl-D-erythritol kinase (EC 2.7.1.148), encoded by ispE [b1208].
- 2-phospho-4-(cytidine 5'-diphospho)-2-C-methyl-D-erythritol -> 2-C-methyl-D-erythritol 2,4-cyclodiphosphate + CMP in the cytosol. 2-C-methyl-D-erythritol 2,4-cyclodiphosphate synthase (EC 4.6.1.12), encoded by ispF [b2746].
- 2-C-methyl-D-erythritol 2,4-cyclodiphosphate + 2 Flavodoxin reduced + H+ -> 2 Flavodoxin semi oxidized + 1-hydroxy-2-methyl-2-(E)-butenyl 4-diphosphate + H2O in the cytosol. 2C-methyl-D-erythritol 2,4 cyclodiphosphate dehydratase, encoded by (fldB [b2895] and ispG [b2515]) or (fldA [b0684] and ispG [b2515]).
- H+ + 1-hydroxy-2-methyl-2-(E)-butenyl 4-diphosphate + NADH -> Dimethylallyl diphosphate + H2O + NAD+ in the cytosol. 1-hydroxy-2-methyl-2-(E)-butenyl 4-diphosphate reductase (dmpp) (EC 1.17.1.2), encoded by ispH [b0029].
- Dimethylallyl diphosphate + Isopentenyl diphosphate -> Geranyl diphosphate + Diphosphate in the cytosol. Dimethylallyltranstransferase (EC 2.5.1.1), encoded by ispA [b0421].
- Geranyl diphosphate + Isopentenyl diphosphate -> Farnesyl diphosphate + Diphosphate in the cytosol. Geranyltranstransferase (EC 2.5.1.10), encoded by ispA [b0421].
- Farnesyl diphosphate + H2O + Protoheme -> Heme O + Diphosphate in the cytosol. Heme O synthase (EC 2.5.1.-), encoded by cyoE [b0428].
- Farnesyl diphosphate + 5 Isopentenyl diphosphate -> All-trans-Octaprenyl diphosphate + 5 Diphosphate in the cytosol. Octaprenyl pyrophosphate synthase (EC 2.5.1.90), encoded by ispB [b3187].
- 1,4-Dihydroxy-2-naphthoate + H+ + All-trans-Octaprenyl diphosphate -> 2-Demethylmenaquinol 8 + CO2 + Diphosphate in the cytosol. 1,4-dihydroxy-2-naphthoate octaprenyltransferase (EC 2.5.1.74), encoded by menA [b3930].
- 2-Demethylmenaquinol 8 + S-Adenosyl-L-methionine -> S-Adenosyl-L-homocysteine + H+ + Menaquinol 8 in the cytosol. S-adenosylmethione:2-demthylmenaquinole methyltransferase (menaquinone 8) (EC 2.1.1.163), encoded by ubiE [b3833].
- 4-Hydroxybenzoate + All-trans-Octaprenyl diphosphate -> 3-Octaprenyl-4-hydroxybenzoate + Diphosphate in the cytosol. Hydroxybenzoate octaprenyltransferase (EC 2.5.1.39), encoded by ubiA [b4040].
- 3-Octaprenyl-4-hydroxybenzoate + H+ -> 2-Octaprenylphenol + CO2 in the cytosol. Octaprenyl-hydroxybenzoate decarboxylase (EC 4.1.1.98), encoded by ubiD [b3843] and ubiX [b2311].
- 2-Octaprenylphenol + 0.5 O2 -> 2-Octaprenyl-6-hydroxyphenol in the cytosol. 2-Octaprenylphenol hydroxylase, encoded by ubiB [b3835].
- 2-Octaprenyl-6-hydroxyphenol + S-Adenosyl-L-methionine -> 2-Octaprenyl-6-methoxyphenol + S-Adenosyl-L-homocysteine + H+ in the cytosol. 2-octaprenyl-6-hydroxyphenol methylase (EC 2.1.1.222), encoded by ubiG [b2232].
- 2-Octaprenyl-6-methoxyphenol + 0.5 O2 -> 2-Octaprenyl-6-methoxy-1,4-benzoquinol in the cytosol. 2-octaprenyl-6-methoxyphenol hydroxylase, encoded by ubiH [b2907].
- 2-Octaprenyl-6-methoxy-1,4-benzoquinol + S-Adenosyl-L-methionine -> 2-Octaprenyl-3-methyl-6-methoxy- 1,4-benzoquinol + S-Adenosyl-L-homocysteine + H+ in the cytosol. 2-Octaprenyl-6-methoxy-benzoquinol methylase (EC 2.1.1.201), encoded by ubiE [b3833].
- 2-Octaprenyl-3-methyl-6-methoxy- 1,4-benzoquinol + 0.5 O2 -> 2-Octaprenyl-3-methyl-5-hydroxy-6-methoxy-1,4-benzoquinol in the cytosol. 2-Octaprenyl-3-methyl-6-methoxy-1,4-benzoquinol hydroxylase, encoded by ubiF [b0662].
- 2-Octaprenyl-3-methyl-5-hydroxy-6-methoxy-1,4-benzoquinol + S-Adenosyl-L-methionine -> S-Adenosyl-L-homocysteine + H+ + Ubiquinol-8 in the cytosol. 3-Dimethylubiquinonol 3-methyltransferase (EC 2.1.1.64), encoded by ubiG [b2232].
- 2-Octaprenyl-3-methyl-6-methoxy- 1,4-benzoquinol + 2 ATP + 3 H2O + NAD+ -> 2-Octaprenyl-3-methyl-5-hydroxy-6-methoxy-1,4-benzoquinol + 2 ADP + 3 H+ + NADH + 2 Phosphate in the cytosol. 2-Octaprenyl-3-methyl-6-methoxy-1,4-benzoquinol hydroxylase (anaerobic), no gene assigned.
- 2-Octaprenyl-6-methoxyphenol + 2 ATP + 3 H2O + NAD+ -> 2-Octaprenyl-6-methoxy-1,4-benzoquinol + 2 ADP + 3 H+ + NADH + 2 Phosphate in the cytosol. 2-octaprenyl-6-methoxyphenol hydroxylase (anaerobic), no gene assigned.
- 2-Octaprenylphenol + 2 ATP + 3 H2O + NAD+ -> 2-Octaprenyl-6-hydroxyphenol + 2 ADP + 3 H+ + NADH + 2 Phosphate in the cytosol. 2-Octaprenylphenol hydroxylase (anaerobic), no gene assigned.
- Farnesyl diphosphate + 8 Isopentenyl diphosphate -> 8 Diphosphate + Undecaprenyl diphosphate in the cytosol. Undecaprenyl diphosphate synthase (EC 2.5.1, 2.5.1.31, 2.5.1.), encoded by ispU [b0174].
- Isopentenyl diphosphate <-> Dimethylallyl diphosphate in the cytosol. Isopentenyl-diphosphate D-isomerase (EC 5.3.3.2), encoded by idi [b2889].
- H+ + 1-hydroxy-2-methyl-2-(E)-butenyl 4-diphosphate + NADH -> H2O + Isopentenyl diphosphate + NAD+ in the cytosol. 1-hydroxy-2-methyl-2-(E)-butenyl 4-diphosphate reductase (ipdp) (EC 1.17.1.2), encoded by ispH [b0029].
- 1-deoxy-D-xylulose 5-phosphate + NAD+ + O-Phospho-4-hydroxy-L-threonine -> CO2 + H+ + 2 H2O + NADH + Pyridoxine 5'-phosphate + Phosphate in the cytosol. Pyridoxine 5'-phosphate synthase, encoded by pdxA [b0052] and pdxJ [b2564].
- NAD+ + Pyridoxine 5'-phosphate -> H+ + NADH + Pyridoxal 5'-phosphate in the cytosol. Pyridoxine 5'-phosphate oxidase (anaerboic, no gene assigned.
- D-Alanine + Pyridoxal 5'-phosphate -> Pyridoxamine 5'-phosphate + Pyruvate in the cytosol. D-alanine transaminase, encoded by glyA [b2551] or ltaE [b0870].
- H2O + Pyridoxamine 5'-phosphate -> Phosphate + Pyridoxamine in the cytosol. Hypothetical enyme (EC 3.1.3.74), no gene assigned.
- ATP + Pyridoxamine -> ADP + H+ + Pyridoxamine 5'-phosphate in the cytosol. Pyridoxamine kinase (EC 2.7.1.35), encoded by pdxK [b2418].
- H2O + O2 + Pyridoxamine 5'-phosphate -> Hydrogen peroxide + Ammonium + Pyridoxal 5'-phosphate in the cytosol. Pyridoxamine 5'-phosphate oxidase (EC 1.4.3.5), encoded by pdxH [b1638].
- L-Alanine + Pyridoxal 5'-phosphate -> Pyridoxamine 5'-phosphate + Pyruvate in the cytosol. Alanine transaminase, encoded by ltaE [b0870] or glyA [b2551].
- H2O + Pyridoxal 5'-phosphate -> Phosphate + Pyridoxal in the cytosol. Pyridoxal 5-phosphate phosphatase (EC 3.1.3.74), encoded by cof [b0446] or yigL [b3826] or ybhA [b0766].
- ATP + Pyridoxal -> ADP + H+ + Pyridoxal 5'-phosphate in the cytosol. Pyridoxal kinase (EC 2.7.1.35), encoded by pdxY [b1636] or pdxK [b2418].
- O2 + Pyridoxine 5'-phosphate -> Hydrogen peroxide + Pyridoxal 5'-phosphate in the cytosol. Pyridoxine 5'-phosphate oxidase (EC 1.4.3.5), encoded by pdxH [b1638].
- H2O + Pyridoxine 5'-phosphate -> Phosphate + Pyridoxine in the cytosol. Pyridoxine 5-phosphate phosphatase (EC 3.1.3.74), encoded by ybhA [b0766].
- ATP + Pyridoxine -> ADP + H+ + Pyridoxine 5'-phosphate in the cytosol. Pyridoxine kinase (EC 2.7.1.35), encoded by pdxK [b2418].
- ATP + Dehydroglycine + 1-deoxy-D-xylulose 5-phosphate + H+ + IscS with bound sulfur + NADPH -> 4-Methyl-5-(2-phosphoethyl)-thiazole + AMP + CO2 + 2 H2O + IscS sulfur acceptor protein + NADP+ + Diphosphate in the cytosol. Thiazole phosphate synthesis, encoded by iscS [b2530] and thiF [b3992] and thiH [b3990] and thiI [b0423] and thiS [b4407].
- 2-Methyl-4-amino-5-hydroxymethylpyrimidine diphosphate + 4-Methyl-5-(2-phosphoethyl)-thiazole + H+ -> Diphosphate + Thiamin monophosphate in the cytosol. Thiamine-phosphate diphosphorylase (EC 2.5.1.3), encoded by thiE [b3993].
- ATP + Thiamin monophosphate -> ADP + Thiamine diphosphate in the cytosol. Thiamine-phosphate kinase (EC 2.7.4.16), encoded by thiL [b0417].
- H2O + Thiamine diphosphate -> H+ + Phosphate + Thiamin monophosphate in the cytosol. Thiamin pyrophosphatase (EC 3.6.1, 3.6.1.-, 3.6.1.15), encoded by nudJ [b1134].
- ADP + H+ + Thiamine diphosphate -> Adenosine thiamine triphosphate + Phosphate in the cytosol. ThDP adenylyl transferase (EC 2.7.7), no gene assigned.
- L-Cysteine + IscS sulfur acceptor protein -> L-Alanine + IscS with bound sulfur in the cytosol. ISC Cysteine desulfuration, encoded by iscS [b2530].
- L-Alanine + Pimeloyl-[acyl-carrier protein] -> 8-Amino-7-oxononanoate + Acyl carrier protein + CO2 in the cytosol. 8-amino-7-oxononanoate synthase (EC 2.3.1.47), encoded by bioF [b0776].
- 8-Amino-7-oxononanoate + S-Adenosyl-L-methionine <-> S-Adenosyl-4-methylthio-2-oxobutanoate + 7,8-Diaminononanoate in the cytosol. Adenosylmethionine-8-amino-7-oxononanoate transaminase (EC 2.6.1.62), encoded by bioA [b0774].
- ATP + CO2 + 7,8-Diaminononanoate -> ADP + Dethiobiotin + 3 H+ + Phosphate in the cytosol. Dethiobiotin synthase (EC 6.3.3.3), encoded by bioD [b0778].
- [2Fe-2S] iron-sulfur cluster + S-Adenosyl-L-methionine + Dethiobiotin -> [2Fe-1S] desulfurated iron-sulfur cluster + Biotin + 5'-Deoxyadenosine + H+ + L-Methionine in the cytosol. Biotin synthase, encoded by bioB [b0775].
- [2Fe-1S] desulfurated iron-sulfur cluster + IscS with bound sulfur + IscU scaffold protein -> 4 H+ + IscS sulfur acceptor protein + IscU with bound [2Fe-2S] cluster in the cytosol. ISC [2Fe-2S] regeneration, encoded by iscS [b2530] and iscU [b2529].
- FADH2 + 2 Fe2+ + 2 IscS with bound sulfur + IscU with bound [2Fe-2S] cluster -> FAD + 6 H+ + 2 IscS sulfur acceptor protein + IscU with two bound [2Fe-2S] clusters in the cytosol. ISC [2Fe-2S] Synthesis II, encoded by cyaY [b3807] and iscS [b2530] and iscU [b2529].
- FADH2 + 2 H+ + IscU with two bound [2Fe-2S] clusters -> FAD + IscU with bound [4Fe-4S] cluster in the cytosol. ISC [4Fe-4S] Reduction, encoded by iscU [b2529].
- 4 H+ + IscU with bound [4Fe-4S] cluster -> [4Fe-4S] iron-sulfur cluster + IscU scaffold protein in the cytosol. ISC [4Fe-4S] Transfer, encoded by iscA [b2528] and iscU [b2529].
- 2 [4Fe-4S] iron-sulfur cluster + 2 H+ + Hydrogen peroxide -> 2 [3Fe-4S] damaged iron-sulfur cluster + 2 Fe3+ + 2 H2O in the cytosol. Iron-sulfur cluster damage (peroxide, spontaneous), spontaneous (no gene).
- [3Fe-4S] damaged iron-sulfur cluster + Fe2+ -> [4Fe-4S] iron-sulfur cluster in the cytosol. Iron-sulfur cluster repair, encoded by ytfE [b4209].
- 2 [4Fe-4S] iron-sulfur cluster + 2 H+ + 2 Nitric oxide -> 2 [3Fe-4S] damaged iron-sulfur cluster + 2 Fe3+ + H2O + Nitrous oxide in the cytosol. Iron-sulfur cluster damage (nitrous oxide, spontaneous), spontaneous (no gene).
- FADH2 + 2 Fe3+ -> FAD + 2 Fe2+ + 2 H+ in the cytosol. Fe(III) reduction, encoded by fre [b3844].
- Fe2+ + Protoporphyrin -> 2 H+ + Protoheme in the cytosol. Ferrochelatase (EC 4.99.1.1), encoded by hemH [b0475].
- FADH2 + 2 Fe2+ + 2 IscS with bound sulfur + IscU scaffold protein -> FAD + 6 H+ + 2 IscS sulfur acceptor protein + IscU with bound [2Fe-2S] cluster in the cytosol. ISC [2Fe-2S] Synthesis, encoded by cyaY [b3807] and iscS [b2530] and iscU [b2529].
- 4 H+ + IscU with bound [2Fe-2S] cluster -> [2Fe-2S] iron-sulfur cluster + IscU scaffold protein in the cytosol. ISC [2Fe-2S] Transfer, encoded by iscA [b2528] and iscU [b2529].
- ATP + FADH2 + 2 Fe2+ + H2O + SufBCD scaffold complex + 2 SufSE with bound sulfur -> ADP + FAD + 7 H+ + Phosphate + SufBCD with bound [2Fe-2S] cluster + 2 SufSE sulfur acceptor complex in the cytosol. SUF [2Fe-2S] Synthesis, encoded by cyaY [b3807] and sufB [b1683] and sufC [b1682] and sufD [b1681] and sufE [b1679] and sufS [b1680].
- ATP + FADH2 + 2 Fe2+ + H2O + SufBCD with bound [2Fe-2S] cluster + 2 SufSE with bound sulfur -> ADP + FAD + 7 H+ + Phosphate + SufBCD with two bound [2Fe-2S] clusters + 2 SufSE sulfur acceptor complex in the cytosol. SUF [2Fe-2S] Synthesis II, encoded by cyaY [b3807] and sufB [b1683] and sufC [b1682] and sufD [b1681] and sufE [b1679] and sufS [b1680].
- FADH2 + 2 H+ + SufBCD with two bound [2Fe-2S] clusters -> FAD + SufBCD with bound [4Fe-4S] cluster in the cytosol. SUF [4Fe-4S] Reduction, encoded by sufB [b1683] and sufC [b1682] and sufD [b1681].
- 4 H+ + SufBCD with bound [4Fe-4S] cluster -> [4Fe-4S] iron-sulfur cluster + SufBCD scaffold complex in the cytosol. SUF [4Fe-4S] Transfer, encoded by sufA [b1684] and sufB [b1683] and sufC [b1682] and sufD [b1681].
- [4Fe-4S] iron-sulfur cluster + 2 S-Adenosyl-L-methionine + H+ + NAD+ + Octanoate (protein bound) -> [2Fe-2S] iron-sulfur cluster + 2 5'-Deoxyadenosine + 2 Fe2+ + Lipoate (protein bound) + 2 L-Methionine + NADH in the cytosol. Lipoate synthase, encoded by lipA [b0628].
- 5'-Deoxyadenosine + H2O -> 5'-deoxyribose + Adenine in the cytosol. 5'-deoxyadenosine nuclosidase, encoded by mtn [b0159].
- Fe2+ + Sirohydrochlorin -> 3 H+ + Siroheme in the cytosol. Sirohydrochlorin ferrochelatase (EC 4.99.1.4), encoded by cysG [b3368].
- [2Fe-1S] desulfurated iron-sulfur cluster + ATP + H2O + SufBCD scaffold complex + SufSE with bound sulfur -> ADP + 5 H+ + Phosphate + SufBCD with bound [2Fe-2S] cluster + SufSE sulfur acceptor complex in the cytosol. SUF [2Fe-2S] regeneration, encoded by sufB [b1683] and sufC [b1682] and sufD [b1681] and sufE [b1679] and sufS [b1680].
- 4 H+ + SufBCD with bound [2Fe-2S] cluster -> [2Fe-2S] iron-sulfur cluster + SufBCD scaffold complex in the cytosol. SUF [2Fe-2S] Transfer, encoded by sufA [b1684] and sufB [b1683] and sufC [b1682] and sufD [b1681].
- L-Cysteine + SufSE sulfur acceptor complex -> L-Alanine + SufSE with bound sulfur in the cytosol. SUF Cysteine desulfuration, encoded by sufE [b1679] and sufS [b1680].
- IscS with bound sulfur + MoaD Protein with bound AMP + NADH -> AMP + IscS sulfur acceptor protein + MoaD Protein with thiocarboxylate + NAD+ in the cytosol. MoaD sulfuration (nadh, assumed), encoded by iscS [b2530] and moaD [b0784].
- Cyclic pyranopterin monophosphate + Cu2+ + 2 MoaD Protein with thiocarboxylate -> 5 H+ + 2 MoaD Protein with carboxylate + Molybdopterin in the cytosol. Molybdopterin synthase, encoded by moaD [b0784] and moaE [b0785].
- ATP + H+ + MoaD Protein with carboxylate -> MoaD Protein with bound AMP + Diphosphate in the cytosol. Molybdopterin synthase sulfurylase, encoded by moeB [b0826].
- ATP + H+ + Molybdopterin -> Adenylated molybdopterin + Diphosphate in the cytosol. Molybdopterin adenylyltransferase (EC 2.7.7.75), encoded by mog [b0009].
- Molybdenum cofactor + Adenylated molybdopterin -> AMP + Bis-molybdenum cofactor + Cu2+ in the cytosol. Bis-molybdenum cofactor synthase, encoded by moeA [b0827].
- Bis-molybdenum cofactor + GTP + H+ -> Bis-molybdopterin mono-guanine dinucleotide + Diphosphate in the cytosol. Bis-molybdopterin guanine dinucleotide synthase (single GDP), encoded by mobA [b3857] or (mobA [b3857] and mobB [b3856]).
- Bis-molybdopterin mono-guanine dinucleotide + GTP + H+ -> Bis-molybdopterin guanine dinucleotide + Diphosphate in the cytosol. Bis-molybdopterin guanine dinucleotide synthase, encoded by mobA [b3857] or (mobA [b3857] and mobB [b3856]).
- Adenylated molybdopterin + Tungsten binding cofactor -> AMP + Tungsten bispterin cofactor + Cu2+ in the cytosol. Tungsten bispterin cofactor synthase, encoded by moeA [b0827].
- Tungsten bispterin cofactor + GTP + H+ -> Tungsten bispterin cofactor mono-guanine dinucleotide + Diphosphate in the cytosol. Tungsten bispterin guanine dinucleotide synthase (single GDP), encoded by mobA [b3857] or (mobA [b3857] and mobB [b3856]).
- Tungsten bispterin cofactor mono-guanine dinucleotide + GTP + H+ -> Tungsten bispterin cofactor guanine dinucleotide + Diphosphate in the cytosol. Tungsten bispterin guanine dinucleotide synthase, encoded by mobA [b3857] or (mobA [b3857] and mobB [b3856]).
- 2 H+ + Molybdate + Adenylated molybdopterin -> AMP + Cu2+ + H2O + Molybdenum cofactor in the cytosol. Molybdenum cofactor synthase, encoded by moeA [b0827].
- CTP + H+ + Molybdenum cofactor -> Molybdopterin cytosine dinucleotide + Diphosphate in the cytosol. Molybdopterin cytidine dinucleotide synthase, encoded by mocA [b2877].
- GTP + H+ + Molybdenum cofactor -> Molybdopterin guanine dinucleotide + Diphosphate in the cytosol. Molybdopterin guanine dinucleotide synthase, encoded by mobA [b3857] or (mobA [b3857] and mobB [b3856]).
- 2 H+ + Adenylated molybdopterin + Tungstate -> AMP + Cu2+ + H2O + Tungsten binding cofactor in the cytosol. Tungsten pterin cofactor synthase, encoded by moeA [b0827].
- ATP + L-Cysteine + L-Glutamate -> ADP + Gamma-L-Glutamyl-L-cysteine + H+ + Phosphate in the cytosol. Gamma-glutamylcysteine synthetase (EC 6.3.2.2), encoded by gshA [b2688].
- ATP + Gamma-L-Glutamyl-L-cysteine + Glycine -> ADP + Reduced glutathione + H+ + Phosphate in the cytosol. Glutathione synthetase (EC 6.3.2.3), encoded by gshB [b2947].
- Formaldehyde + Reduced glutathione <-> Hydroxymethylglutathione in the cytosol. Formaldehyde glutathione ligase (spontaneous) (EC 4.4.1.22), spontaneous (no gene).
- Hydroxymethylglutathione + NAD+ <-> S-Formylglutathione + H+ + NADH in the cytosol. Formaldehyde dehydrogenase (EC 1.1.1, 1.1.1.284), encoded by frmA [b0356].
- S-Formylglutathione + H2O -> Formate + Reduced glutathione + H+ in the cytosol. S-Formylglutathione hydralase (EC 3.1.2.12), encoded by yeiG [b2154] or frmB [b0355].
- Oxidized glutathione + H+ + NADPH <-> 2 Reduced glutathione + NADP+ in the cytosol. Glutathione oxidoreductase (EC 1.8.1.7), encoded by gor [b3500].
- ATP + L-Glutamate + TRNA (Glu) -> AMP + L-Glutamyl-tRNA(Glu) + Diphosphate in the cytosol. Glutamyl-tRNA synthetase (EC 6.1.1, 6.1.1.17, 6.1.1.24), encoded by gltX [b2400].
- L-Glutamyl-tRNA(Glu) + H+ + NADPH -> L-Glutamate 1-semialdehyde + NADP+ + TRNA (Glu) in the cytosol. Glutamyl-tRNA reductase (EC 1.2.1.70), encoded by hemA [b1210].
- L-Glutamate 1-semialdehyde <-> 5-Amino-4-oxopentanoate in the cytosol. Glutamate-1-semialdehyde aminotransferase (EC 5.4.3.8), encoded by hemL [b0154].
- 2 5-Amino-4-oxopentanoate -> H+ + 2 H2O + Porphobilinogen in the cytosol. Porphobilinogen synthase (EC 4.2.1.24), encoded by hemB [b0369].
- H2O + 4 Porphobilinogen -> Hydroxymethylbilane + 4 Ammonium in the cytosol. Hydroxymethylbilane synthase (EC 2.5.1.61, 4.3.1.8), encoded by hemC [b3805].
- Hydroxymethylbilane -> H2O + Uroporphyrinogen III in the cytosol. Uroporphyrinogen-III synthase (EC 4.2.1.75), encoded by hemD [b3804].
- 2 S-Adenosyl-L-methionine + Uroporphyrinogen III -> 2 S-Adenosyl-L-homocysteine + Dihydrosirohydrochlorin + H+ in the cytosol. Uroporphyrinogen methyltransferase (EC 2.1.1.107), encoded by hemX [b3803] or cysG [b3368].
- Dihydrosirohydrochlorin + NAD+ -> H+ + NADH + Sirohydrochlorin in the cytosol. Sirohydrochlorin dehydrogenase (NAD) (EC 1.3.1.76), encoded by cysG [b3368].